One subsystem of C_acetobutylicum (DriesClose/Validation-PaRMMoSaHN), a genome-scale metabolic model of an organism or community that the file does not name: 14 reactions and 2 genes.

1. chitobiose N-acetylglucosaminohydrolase, EC 3.2.1.52, 3.2.1.29, 3.2.1.30
   H2O + Chitobiose => 2 N-Acetyl-D-glucosamine  (cytosol)
   Genes: BCPNCO_01050
   KEGG R00022, R06141; MetaNetX MNXR95628

2. beta-D-Galactosyl-1,4-beta-D-glucosylceramide N-acetylhexosaminohydrolase, EC 3.2.1.52, 3.2.1.29, 3.2.1.30
   H2O + GA2 => LacCer + N-Acetyl-D-chondrosamine  (cytosol)
   Genes: BCPNCO_01050
   KEGG R03492, R06001; MetaNetX MNXR108207

3. N-Acetylmuramoyl-Ala amidohydrolase, EC 3.5.1.28, 3.4.19.10
   H2O + N-Acetylmuramoyl-Ala <=> L-Alanine + N-Acetyl-D-muramoate  (cytosol)
   Genes: BCPNCO_01045

4. Trihexosylceramide N-acetylhexosaminohydrolase, EC 3.2.1.52, 3.2.1.29, 3.2.1.30
   H2O + Globoside => N-Acetyl-D-chondrosamine + Trihexosylceramide  (cytosol)
   Genes: BCPNCO_01050
   KEGG R04184, R05963; MetaNetX MNXR108717

5. N-Acetyl-D-galactosaminyl-(N-acetylneuraminyl)-D-galactosyl-D- glucosylceramide N-acetylhexosaminohydrolase, EC 3.2.1.52, 3.2.1.29, 3.2.1.30
   H2O + GM2 => N-Acetyl-D-chondrosamine + GM3  (cytosol)
   Genes: BCPNCO_01050
   KEGG R04586, R06004; MetaNetX MNXR108983

6. murein L,D-carboxypeptidase (murein5px4p) (periplasm), EC 3.4.17.13
   H2O + two disacharide linked murein units, pentapeptide crosslinked tetrapeptide (A2pm->D-ala) (middle of chain) <=> Ala-Ala + two disacharide linked murein units, tripeptide crosslinked tetrapeptide (A2pm->D-ala) (middle of chain)  (cytosol)

7. murein L,D-carboxypeptidase (murein5p5p) (periplasm), EC 3.4.17.13
   H2O + two linked disacharide pentapeptide murein units (uncrosslinked, middle of chain) <=> Ala-Ala + two linked disacharide pentapeptide and tripeptide murein units (uncrosslinked, middle of chain)  (cytosol)

8. murein L,D-carboxypeptidase (murein4p4p) (periplasm), EC 3.4.17.13
   H2O + two linked disacharide tetrapeptide murein units (uncrosslinked, middle of chain) <=> D-Alanine + two linked disacharide tetrapeptide and tripeptide murein units (uncrosslinked, middle of chain)  (cytosol)

9. murein L,D-carboxypeptidase (murein4p3p) (periplasm), EC 3.4.17.13
   H2O + two linked disacharide tetrapeptide and tripeptide murein units (uncrosslinked, middle of chain) <=> D-Alanine + two linked disacharide tripeptide murein units (uncrosslinked, middle of chain)  (cytosol)

10. murein L,D-carboxypeptidase (murein5px3p) (periplasm), EC 3.4.17.13
   H2O + two disacharide linked murein units, pentapeptide corsslinked tripeptide (A2pm->A2pm) (middle of chain) => Ala-Ala + two disacharide linked murein units, tripeptide crosslinked tripeptide (A2pm->A2pm) (middle of chain)  (cytosol)

11. chitobiose N-acetylglucosaminohydrolase, EC 3.2.1.52, 3.2.1.29, 3.2.1.30
   H2O + Chitobiose => 2 N-Acetyl-beta-D-glucosamine  (cytosol)
   Genes: BCPNCO_01050

12. beta-D-Galactosyl-1,4-beta-D-glucosylceramide N-acetylhexosaminohydrolase, EC 3.2.1.52, 3.2.1.29, 3.2.1.30
   H2O + GA2 => LacCer + N-Acetyl-beta-D-galactosamine  (cytosol)
   Genes: BCPNCO_01050

13. Trihexosylceramide N-acetylhexosaminohydrolase, EC 3.2.1.52, 3.2.1.29, 3.2.1.30
   H2O + Globoside => Trihexosylceramide + N-Acetyl-beta-D-galactosamine  (cytosol)
   Genes: BCPNCO_01050

14. N-Acetyl-D-galactosaminyl-(N-acetylneuraminyl)-D-galactosyl-D- glucosylceramide N-acetylhexosaminohydrolase, EC 3.2.1.52, 3.2.1.29, 3.2.1.30
   H2O + GM2 => GM3 + N-Acetyl-beta-D-galactosamine  (cytosol)
   Genes: BCPNCO_01050

Subsystem: peptidoglycan recycling II